Pathway: Metabolic pathways - Trichoderma reesei QM6a (part 8 of 10)
KEGG pathway tre01100
Organism: Trichoderma reesei QM6a (Eukaryotes > Fungi > Ascomycetes > Sordariomycetes)
Projected from a reference pathway through KEGG orthologs, so not all of it need apply to this organism.

[Further reactions]
- Uroporphyrinogen I <=> Coproporphyrinogen I. Uroporphyrinogen I <=> Coproporphyrinogen I + 4 CO2 (R04972, EC 4.1.1.37). Catalysed by uroporphyrinogen decarboxylase: TRIREDRAFT_58073.
- Heme <=> Cytochrome c. Cytochrome c <=> Apocytochrome c + Heme (R02480, EC 4.4.1.17). Catalysed by cytochrome c heme-lyase: TRIREDRAFT_77758, TRIREDRAFT_79769.
- Heme <=> Heme O. Heme + H2O + trans,trans-Farnesyl diphosphate <=> Heme O + Diphosphate (R07411, EC 2.5.1.141). Catalysed by heme o synthase: TRIREDRAFT_28159.
- Heme O <=> Heme A. Heme O + H2O + 2 Acceptor <=> Heme A + 2 Reduced acceptor (R07412, EC 1.17.99.9). Catalysed by heme a synthase: TRIREDRAFT_4668.
- L-Proline <=> Hydroxyproline. L-Proline + 2-Oxoglutarate + Oxygen <=> Hydroxyproline + Succinate + CO2 (R01252, EC 1.14.11.2). Catalysed by prolyl 4-hydroxylase: TRIREDRAFT_107360.
- Hydroxyproline <=> L-1-Pyrroline-3-hydroxy-5-carboxylate. Hydroxyproline + NAD+ <=> L-1-Pyrroline-3-hydroxy-5-carboxylate + NADH + H+ (R03291, EC 1.5.1.2). Catalysed by pyrroline-5-carboxylate reductase: TRIREDRAFT_2501, TRIREDRAFT_57868.
- Hydroxyproline <=> L-1-Pyrroline-3-hydroxy-5-carboxylate. Hydroxyproline + NADP+ <=> L-1-Pyrroline-3-hydroxy-5-carboxylate + NADPH + H+ (R03293, EC 1.5.1.2). Catalysed by pyrroline-5-carboxylate reductase: TRIREDRAFT_2501, TRIREDRAFT_57868.
- alpha-D-Ribose 1-phosphate <=> D-Ribose 5-phosphate (R01057, EC 5.4.2.2). Catalysed by phosphoglucomutase: TRIREDRAFT_21836.
- UMP <=> UTP. UTP + H2O <=> UMP + Diphosphate (R00662, EC 3.6.1.-). Catalysed by nucleoside triphosphate pyrophosphatase: TRIREDRAFT_64249.
- UMP <=> Uracil. UMP + Diphosphate <=> Uracil + 5-Phospho-alpha-D-ribose 1-diphosphate (R00966, EC 2.4.2.9). Catalysed by uracil phosphoribosyltransferase: TRIREDRAFT_120983, TRIREDRAFT_22945.
- UMP <=> Uridine. UTP + Uridine <=> UDP + UMP (R00967). Catalysed by uridine kinase: TRIREDRAFT_75056.
- UMP <=> Uridine. GTP + Uridine <=> GDP + UMP (R00968, EC 2.7.1.48). Catalysed by uridine kinase: TRIREDRAFT_75056.
- UMP <=> Uridine. ITP + Uridine <=> IDP + UMP (R00970). Catalysed by uridine kinase: TRIREDRAFT_75056.
- UMP <=> Uridine. dGTP + Uridine <=> dGDP + UMP (R01880). Catalysed by uridine kinase: TRIREDRAFT_75056.
- UMP <=> Uridine. dTTP + Uridine <=> dTDP + UMP (R02097). Catalysed by uridine kinase: TRIREDRAFT_75056.
- UMP <=> Uridine. dCTP + Uridine <=> dCDP + UMP (R02327). Catalysed by uridine kinase: TRIREDRAFT_75056.
- UMP <=> Uridine. dUTP + Uridine <=> dUDP + UMP (R02332). Catalysed by uridine kinase: TRIREDRAFT_75056.
- Riboflavin <=> FMN. FMN + H2O <=> Riboflavin + Orthophosphate (R00548, EC 3.1.3.2). Catalysed by acid phosphatase: TRIREDRAFT_22879; low molecular weight phosphotyrosine protein phosphatase: TRIREDRAFT_23417.
- Thiamin diphosphate <=> Thiamin triphosphate. Thiamin triphosphate + H2O <=> Thiamin diphosphate + Orthophosphate (R00618, EC 3.6.1.28). Catalysed by thiamine-triphosphatase: TRIREDRAFT_122499.
- Thiamin diphosphate <=> Thiamin triphosphate. Thiamin diphosphate + ADP <=> Thiamin triphosphate + AMP (R11319, EC 2.7.4.3). Catalysed by adenylate kinase: TRIREDRAFT_120539.
- 1-Phosphatidyl-D-myo-inositol <=> Inositol 1-phosphate. 1-Phosphatidyl-D-myo-inositol + H2O <=> Inositol 1-phosphate + 1,2-Diacyl-sn-glycerol (R03332, EC 3.1.4.11, 3.1.4.3, 4.6.1.13). Catalysed by phospholipase C: TRIREDRAFT_21960; 1-phosphatidylinositol phosphodiesterase: TRIREDRAFT_111102, TRIREDRAFT_57975; phosphatidylinositol phospholipase C, delta: TRIREDRAFT_60194, TRIREDRAFT_61746, TRIREDRAFT_71970, TRIREDRAFT_75311.
- Inositol 1-phosphate <=> myo-Inositol. Inositol 1-phosphate + H2O <=> myo-Inositol + Orthophosphate (R01185, EC 3.1.3.25). Catalysed by myo-inositol-1(or 4)-monophosphatase: TRIREDRAFT_63006.
- myo-Inositol + CDP-diacylglycerol <=> 1-Phosphatidyl-D-myo-inositol. CDP-diacylglycerol + myo-Inositol <=> CMP + 1-Phosphatidyl-D-myo-inositol (R01802, EC 2.7.8.11). Catalysed by CDP-diacylglycerol--inositol 3-phosphatidyltransferase: TRIREDRAFT_74026.
- 1-Phosphatidyl-D-myo-inositol <=> 1-Phosphatidyl-1D-myo-inositol 3-phosphate. ATP + 1-Phosphatidyl-D-myo-inositol <=> ADP + 1-Phosphatidyl-1D-myo-inositol 3-phosphate (R03362, EC 2.7.1.137). Catalysed by phosphatidylinositol 3-kinase: TRIREDRAFT_66913.
- 1-Phosphatidyl-D-myo-inositol <=> 1-Phosphatidyl-1D-myo-inositol 4-phosphate. 1-Phosphatidyl-1D-myo-inositol 4-phosphate + H2O <=> 1-Phosphatidyl-D-myo-inositol + Orthophosphate (R11680, EC 3.1.3.-). Catalysed by phosphatidylinositol 4-phosphatase: TRIREDRAFT_122592.
- 1-Phosphatidyl-1D-myo-inositol 4-phosphate <=> 1-Phosphatidyl-D-myo-inositol 4,5-bisphosphate. 1-Phosphatidyl-D-myo-inositol 4,5-bisphosphate + H2O <=> 1-Phosphatidyl-1D-myo-inositol 4-phosphate + Orthophosphate (R04404, EC 3.1.3.36). Catalysed by inositol polyphosphate 5-phosphatase INPP5B/F: TRIREDRAFT_82100; synaptojanin: TRIREDRAFT_122419.
- (GlcN)1 (Ino(acyl)-P)1 (Man)3 (EtN)1 (P)1 <=> (GlcN)1 (Ino(acyl)-P)1 (Man)4 (EtN)1 (P)1. Dolichyl phosphate D-mannose + G00149 <=> Dolichyl phosphate + G00140 (R07129, EC 2.4.1.-). Catalysed by GPI mannosyltransferase 4: TRIREDRAFT_55005.
- (GlcN)1 (Ino(acyl)-P)1 (Man)4 (EtN)1 (P)1 <=> (GlcN)1 (Ino(acyl)-P)1 (Man)4 (EtN)2 (P)2. Phosphatidylethanolamine + G00140 <=> 1,2-Diacyl-sn-glycerol + G00141 (R05923, EC 2.7.-.-). Catalysed by GPI ethanolamine phosphate transferase 2/3 subunit F: TRIREDRAFT_5377; GPI ethanolamine phosphate transferase 3 subunit O: TRIREDRAFT_66844.
- (GlcN)1 (Ino(acyl)-P)1 (Man)4 (EtN)2 (P)2 <=> (GlcN)1 (Ino(acyl)-P)1 (Man)4 (EtN)3 (P)3. Phosphatidylethanolamine + G00141 <=> 1,2-Diacyl-sn-glycerol + G00151 (R05924, EC 2.7.-.-). Catalysed by GPI ethanolamine phosphate transferase 2/3 subunit F: TRIREDRAFT_5377; ethanolamine phosphate transferase 2 subunit G: TRIREDRAFT_61486.
- Menaquinone <=> Menaquinol. Menaquinone + H+ + NADH <=> Menaquinol + NAD+ (R02964, EC 1.6.5.2). Catalysed by NAD(P)H dehydrogenase (quinone): TRIREDRAFT_78357.
- 4-Hydroxybenzoate <=> Benzoate. Benzoate + [Reduced NADPH---hemoprotein reductase] + Oxygen <=> 4-Hydroxybenzoate + [Oxidized NADPH---hemoprotein reductase] + H2O (R01295, EC 1.14.14.92). Catalysed by benzoate 4-monooxygenase: TRIREDRAFT_65107.
- 2-Polyprenyl-6-methoxyphenol <=> 2-Polyprenyl-6-methoxy-1,4-benzoquinone. 2-Polyprenyl-6-methoxyphenol + Oxygen <=> 2-Polyprenyl-6-methoxy-1,4-benzoquinone + H2O (R08773, EC 1.14.13.-). Catalysed by 4-hydroxy-3-polyprenylbenzoate 5-hydroxylase / 2-methoxy-6-polyprenylphenol 4-hydroxylase: TRIREDRAFT_46301.
- 2-Polyprenyl-6-methoxy-1,4-benzoquinone <=> 2-Polyprenyl-3-methyl-6-methoxy-1,4-benzoquinone. 2-Polyprenyl-6-methoxy-1,4-benzoquinone + S-Adenosyl-L-methionine <=> 2-Polyprenyl-3-methyl-6-methoxy-1,4-benzoquinone + S-Adenosyl-L-homocysteine (R08774). Catalysed by 2-methoxy-6-polyprenyl-1,4-benzoquinol methylase: TRIREDRAFT_104609.
- L-Homocysteine <=> L-Methionine. S-Methyl-L-methionine + L-Homocysteine <=> 2 L-Methionine (R11063, EC 2.1.1.10). Catalysed by homocysteine S-methyltransferase: TRIREDRAFT_40758.
- Sucrose <=> D-Glucose + D-Fructose. Sucrose + H2O <=> D-Fructose + D-Glucose (R00801, EC 3.2.1.10, 3.2.1.20). Catalysed by oligo-1,6-glucosidase: TRIREDRAFT_59578; alpha-glucosidase: TRIREDRAFT_108477, TRIREDRAFT_82235.
- alpha,alpha-Trehalose <=> D-Glucose. alpha,alpha-Trehalose + H2O <=> 2 D-Glucose (R00010, EC 3.2.1.28). Catalysed by alpha,alpha-trehalase: TRIREDRAFT_120676, TRIREDRAFT_123226; alpha,alpha-trehalase: TRIREDRAFT_123456.
- UDP-glucose <=> alpha,alpha'-Trehalose 6-phosphate. UDP-glucose + alpha-D-Glucose 6-phosphate <=> UDP + alpha,alpha'-Trehalose 6-phosphate (R02737, EC 2.4.1.15). Catalysed by trehalose 6-phosphate synthase: TRIREDRAFT_77602; trehalose 6-phosphate synthase/phosphatase: TRIREDRAFT_48707, TRIREDRAFT_73134.
- alpha,alpha'-Trehalose 6-phosphate <=> alpha,alpha-Trehalose. alpha,alpha'-Trehalose 6-phosphate + H2O <=> alpha,alpha-Trehalose + Orthophosphate (R02778, EC 3.1.3.12). Catalysed by trehalose 6-phosphate synthase/phosphatase: TRIREDRAFT_48707, TRIREDRAFT_73134.
- Cellulose <=> Cellobiose. Cellulose + H2O <=> Cellulose + Cellobiose (R02886, EC 3.2.1.91). Catalysed by cellulose 1,4-beta-cellobiosidase: cel7a (TRIREDRAFT_123989); cellulose 1,4-beta-cellobiosidase: TRIREDRAFT_72567.
- Cellobiose <=> D-Glucose. Cellobiose + H2O <=> 2 D-Glucose (R00306, EC 3.2.1.21). Catalysed by beta-glucosidase: TRIREDRAFT_104797, cel3b, TRIREDRAFT_46816, TRIREDRAFT_47268, TRIREDRAFT_66832, TRIREDRAFT_76227, cel3a, cel3c.
- Cellulose <=> Cellodextrin. Cellulose + H2O <=> Cellulose + Cellodextrin (R11307, EC 3.2.1.4). Catalysed by endoglucanase: cel5a (TRIREDRAFT_120312), TRIREDRAFT_49976, TRIREDRAFT_53731, cel5b (TRIREDRAFT_82616); cellulase: cel7b (TRIREDRAFT_122081).
- Cellodextrin <=> Cellobiose. Cellodextrin + (n-2) H2O <=> (n-2) D-Glucose + Cellobiose (R02887, EC 3.2.1.21). Catalysed by beta-glucosidase: TRIREDRAFT_104797, cel3b, TRIREDRAFT_46816, TRIREDRAFT_47268, TRIREDRAFT_66832, TRIREDRAFT_76227, cel3a, cel3c.
- Cellodextrin <=> Cellobiose (R11308, EC 3.2.1.4, 3.2.1.91). Catalysed by endoglucanase: cel5a, TRIREDRAFT_49976, TRIREDRAFT_53731, cel5b; cellulose 1,4-beta-cellobiosidase: cel7a; cellulase: cel7b; cellulose 1,4-beta-cellobiosidase: TRIREDRAFT_72567.
- UDP-glucose <=> 1,3-beta-D-Glucan. UDP-glucose + 1,3-beta-D-Glucan <=> UDP + 1,3-beta-D-Glucan (R03118, EC 2.4.1.34). Catalysed by 1,3-beta-glucan synthase: TRIREDRAFT_78176.
- 1,3-beta-D-Glucan <=> D-Glucose. 1,3-beta-D-Glucan + H2O <=> D-Glucose + 1,3-beta-D-Glucan (R00308, EC 3.2.1.39, 3.2.1.58). Catalysed by glucan endo-1,3-beta-D-glucosidase: TRIREDRAFT_39942, TRIREDRAFT_66792; glucan 1,3-beta-glucosidase: TRIREDRAFT_121746, TRIREDRAFT_56418, TRIREDRAFT_64375, TRIREDRAFT_73248.
- beta-D-Glucoside <=> D-Glucose. beta-D-Glucoside + H2O <=> D-Glucose + ROH (R03527, EC 3.2.1.21). Catalysed by beta-glucosidase: TRIREDRAFT_104797, cel3b, TRIREDRAFT_46816, TRIREDRAFT_47268, TRIREDRAFT_66832, TRIREDRAFT_76227, cel3a, cel3c.
- D-Glucuronolactone <=> D-Glucarate. D-Glucuronolactone + NAD+ + 2 H2O <=> D-Glucarate + NADH + H+ (R02957, EC 1.2.1.3). Catalysed by aldehyde dehydrogenase (NAD+): TRIREDRAFT_123274, TRIREDRAFT_60418, TRIREDRAFT_61910, TRIREDRAFT_65142, TRIREDRAFT_78683.
- L-Xylulose <=> L-Arabitol. L-Arabitol + NAD+ <=> L-Xylulose + NADH + H+ (R01903, EC 1.1.1.12). Catalysed by L-arabinitol 4-dehydrogenase: lad1 (TRIREDRAFT_49753), TRIREDRAFT_53526.
- O-Succinyl-L-homoserine <=> 2-Oxobutanoate. O-Succinyl-L-homoserine + H2O <=> 2-Oxobutanoate + Succinate + Ammonia (R00999, EC 2.5.1.48). Catalysed by cystathionine gamma-synthase: TRIREDRAFT_3641, TRIREDRAFT_68036.
- O-Succinyl-L-homoserine <=> L-Homocysteine. O-Succinyl-L-homoserine + Hydrogen sulfide <=> L-Homocysteine + Succinate (R01288, EC 2.5.1.48). Catalysed by cystathionine gamma-synthase: TRIREDRAFT_3641, TRIREDRAFT_68036.
- Indole-3-acetaldehyde <=> Indole-3-acetate. Indole-3-acetaldehyde + NAD+ + H2O <=> Indole-3-acetate + NADH + H+ (R02678, EC 1.2.1.3). Catalysed by aldehyde dehydrogenase (NAD+): TRIREDRAFT_123274, TRIREDRAFT_60418, TRIREDRAFT_61910, TRIREDRAFT_65142, TRIREDRAFT_78683.
- (Indol-3-yl)acetamide <=> Indole-3-acetate. (Indol-3-yl)acetamide + H2O <=> Indole-3-acetate + Ammonia (R03096, EC 3.5.1.4). Catalysed by amidase: TRIREDRAFT_109378, TRIREDRAFT_121154, TRIREDRAFT_27697, TRIREDRAFT_5888, TRIREDRAFT_69863, TRIREDRAFT_70375, TRIREDRAFT_70859, TRIREDRAFT_78072, TRIREDRAFT_80645.
- 3-Indoleacetonitrile <=> Indole-3-acetate. 3-Indoleacetonitrile + 2 H2O <=> Indole-3-acetate + Ammonia (R03093, EC 3.5.5.1). Catalysed by nitrilase: TRIREDRAFT_64996, TRIREDRAFT_65106, TRIREDRAFT_82197.
- L-Formylkynurenine <=> Formylanthranilate. L-Formylkynurenine + H2O <=> Formylanthranilate + L-Alanine (R03936, EC 3.7.1.3). Catalysed by kynureninase: TRIREDRAFT_44628.
- Formylanthranilate <=> Anthranilate. Formylanthranilate + H2O <=> Formate + Anthranilate (R00988, EC 3.5.1.9). Catalysed by kynurenine formamidase: TRIREDRAFT_111591.
- Anthranilate <=> L-Kynurenine. L-Kynurenine + H2O <=> Anthranilate + L-Alanine (R00987, EC 3.7.1.3). Catalysed by kynureninase: TRIREDRAFT_44628.
- L-Kynurenine <=> 4-(2-Aminophenyl)-2,4-dioxobutanoate. L-Kynurenine + 2-Oxoglutarate <=> 4-(2-Aminophenyl)-2,4-dioxobutanoate + L-Glutamate (R01956, EC 2.6.1.7). Catalysed by kynurenine aminotransferase: TRIREDRAFT_108299, TRIREDRAFT_122820.
- 3-Hydroxyanthranilate <=> Cinnavalininate. 2 3-Hydroxyanthranilate + 4 Oxygen <=> Cinnavalininate + 2 Superoxide + 2 Hydrogen peroxide + 2 H+ (R02670, EC 1.11.1.21, 1.11.1.6). Catalysed by catalase: TRIREDRAFT_106245, TRIREDRAFT_120371, TRIREDRAFT_58472, TRIREDRAFT_67013, TRIREDRAFT_67538, cat1, TRIREDRAFT_73818; catalase-peroxidase: TRIREDRAFT_123827, TRIREDRAFT_70803.
- Nicotinate D-ribonucleotide <=> Nicotinate. Nicotinate D-ribonucleotide + Diphosphate + ADP + Orthophosphate <=> Nicotinate + 5-Phospho-alpha-D-ribose 1-diphosphate + ATP + H2O + H+ (R01724, EC 6.3.4.21). Catalysed by nicotinate phosphoribosyltransferase: TRIREDRAFT_122641.
- Nicotinate D-ribonucleotide <=> Deamino-NAD+. Deamino-NAD+ + H2O <=> AMP + Nicotinate D-ribonucleotide (R03004, EC 3.6.1.22). Catalysed by NAD+ diphosphatase: TRIREDRAFT_80122.
- Nicotinate D-ribonucleotide <=> Nicotinate D-ribonucleoside. Nicotinate D-ribonucleotide + H2O <=> Nicotinate D-ribonucleoside + Orthophosphate (R03346, EC 3.1.3.-). Catalysed by IMP and pyridine-specific 5'-nucleotidase: TRIREDRAFT_3372; pyrimidine and pyridine-specific 5'-nucleotidase: TRIREDRAFT_103517.
- Nicotinate D-ribonucleoside <=> Nicotinate. Nicotinate D-ribonucleoside + H2O <=> Nicotinate + D-Ribose (R10046, EC 3.2.2.3). Catalysed by uridine nucleosidase: TRIREDRAFT_21663.
- Nicotinate D-ribonucleotide <=> Nicotinate D-ribonucleoside. Nicotinate D-ribonucleotide + ADP <=> Nicotinate D-ribonucleoside + ATP (R03347, EC 2.7.1.173). Catalysed by nicotinamide/nicotinate riboside kinase: TRIREDRAFT_122828.
- NAD+ <=> NADP+. ATP + NAD+ <=> ADP + NADP+ (R00104, EC 2.7.1.23). Catalysed by NAD+ kinase: TRIREDRAFT_73511, TRIREDRAFT_75551.
- NAD+ <=> Nicotinamide. NAD+ + Histone N6-acetyl-L-lysine + H2O <=> Nicotinamide + Histone-L-lysine + O-Acetyl-ADP-ribose + H+ (R10633, EC 2.3.1.286). Catalysed by NAD-dependent protein deacetylase SIR2: TRIREDRAFT_120404, TRIREDRAFT_50268, TRIREDRAFT_54330; NAD-dependent protein deacetylase/lipoamidase sirtuin 4: TRIREDRAFT_67057; NAD-dependent protein deacetylase sirtuin 5: TRIREDRAFT_79919.
- NAD+ <=> Nicotinamide. NAD+ + Protein N6-acetyl-L-lysine + H2O <=> Nicotinamide + Protein lysine + O-Acetyl-ADP-ribose + H+ (R10634, EC 2.3.1.286). Catalysed by NAD-dependent protein deacetylase SIR2: TRIREDRAFT_120404, TRIREDRAFT_50268, TRIREDRAFT_54330; NAD-dependent protein deacetylase/lipoamidase sirtuin 4: TRIREDRAFT_67057; NAD-dependent protein deacetylase sirtuin 5: TRIREDRAFT_79919.
- NAD+ <=> NADP+. NADPH + NAD+ + H+ <=> NADP+ + NADH + H+ (R13176, EC 7.1.1.1). Catalysed by proton-translocating NAD(P)+ transhydrogenase: TRIREDRAFT_47432.
- dGDP <=> dGTP. dGTP + Pyruvate <=> dGDP + Phosphoenolpyruvate (R01858, EC 2.7.1.40). Catalysed by pyruvate kinase: TRIREDRAFT_78439.
- dGDP <=> dGMP. ATP + dGMP <=> ADP + dGDP (R02090, EC 2.7.4.8). Catalysed by guanylate kinase: TRIREDRAFT_107402, TRIREDRAFT_112371.
- dCDP <=> dCMP. ATP + dCMP <=> ADP + dCDP (R01665, EC 2.7.4.14). Catalysed by UMP-CMP kinase: TRIREDRAFT_108665, TRIREDRAFT_76551.
- Links Enzyme N6-(lipoyl)lysine + 4-Methyl-2-oxopentanoate and [Dihydrolipoyllysine-residue (2-methylpropanoyl)transferase] S-(3-methylbutanoyl)dihydrolipoyllysine. 4-Methyl-2-oxopentanoate + Enzyme N6-(lipoyl)lysine <=> [Dihydrolipoyllysine-residue (2-methylpropanoyl)transferase] S-(3-methylbutanoyl)dihydrolipoyllysine + CO2 (R01702, EC 1.2.4.4). Catalysed by 2-oxoisovalerate dehydrogenase E1 component subunit alpha: TRIREDRAFT_56726; 2-oxoisovalerate dehydrogenase E1 component subunit beta: TRIREDRAFT_122745.
- 1,4-beta-D-Mannan <=> D-Mannose. 1,4-beta-D-Mannan + (n-1) H2O <=> n D-Mannose (R01332, EC 3.2.1.78). Catalysed by mannan endo-1,4-beta-mannosidase: man5a (TRIREDRAFT_56996), TRIREDRAFT_71554.
- Formate <=> CO2. Formate + NAD+ <=> H+ + CO2 + NADH (R00519, EC 1.17.1.9). Catalysed by formate dehydrogenase: fdh1 (TRIREDRAFT_121298).
- Formate <=> Oxalate. Oxalate <=> Formate + CO2 (R00522, EC 4.1.1.2). Catalysed by oxalate decarboxylase: TRIREDRAFT_53964.
- 4-Guanidinobutanamide <=> 4-Guanidinobutanoate. 4-Guanidinobutanamide + H2O <=> 4-Guanidinobutanoate + Ammonia (R03180, EC 3.5.1.4). Catalysed by amidase: TRIREDRAFT_109378, TRIREDRAFT_121154, TRIREDRAFT_27697, TRIREDRAFT_5888, TRIREDRAFT_69863, TRIREDRAFT_70375, TRIREDRAFT_70859, TRIREDRAFT_78072, TRIREDRAFT_80645.
- D-Arginine <=> 5-Guanidino-2-oxopentanoate. D-Arginine + H2O + Oxygen <=> 5-Guanidino-2-oxopentanoate + Ammonia + Hydrogen peroxide (R02923, EC 1.4.3.3). Catalysed by D-amino-acid oxidase: TRIREDRAFT_2521, TRIREDRAFT_68956.
- Pyridoxal phosphate <=> Pyridoxamine phosphate. Pyridoxamine phosphate + H2O + Oxygen <=> Pyridoxal phosphate + Ammonia + Hydrogen peroxide (R00277, EC 1.4.3.5). Catalysed by pyridoxamine 5'-phosphate oxidase: TRIREDRAFT_120195, TRIREDRAFT_78576.
- Pyridoxamine phosphate <=> Pyridoxamine. ATP + Pyridoxamine <=> ADP + Pyridoxamine phosphate (R02493, EC 2.7.1.35). Catalysed by pyridoxine kinase: TRIREDRAFT_56267.
- D-Gluconic acid <=> D-Glucono-1,5-lactone. D-Glucono-1,5-lactone + H2O <=> D-Gluconic acid (R01519, EC 3.1.1.17). Catalysed by gluconolactonase: TRIREDRAFT_62581.
- D-Gluconic acid <=> 6-Phospho-D-gluconate. ATP + D-Gluconic acid <=> ADP + 6-Phospho-D-gluconate (R01737, EC 2.7.1.12). Catalysed by gluconokinase: TRIREDRAFT_56934, TRIREDRAFT_62091.
- 2-Dehydro-3-deoxy-D-gluconate <=> (4S)-4,6-Dihydroxy-2,5-dioxohexanoate. 2-Dehydro-3-deoxy-D-gluconate + NAD+ <=> (4S)-4,6-Dihydroxy-2,5-dioxohexanoate + NADH + H+ (R01542, EC 1.1.1.127). Catalysed by 2-dehydro-3-deoxy-D-gluconate 5-dehydrogenase: TRIREDRAFT_46936.
- O-Phospho-L-serine <=> L-Cysteine. O-Phospho-L-serine + Hydrogen sulfide <=> L-Cysteine + Orthophosphate (R07274, EC 2.5.1.47). Catalysed by cysteine synthase: TRIREDRAFT_122565, TRIREDRAFT_76018.
- Thiamine <=> 5-(2-Hydroxyethyl)-4-methylthiazole + 4-Amino-5-hydroxymethyl-2-methylpyrimidine. Thiamine + H2O <=> 4-Amino-5-hydroxymethyl-2-methylpyrimidine + 5-(2-Hydroxyethyl)-4-methylthiazole + H+ (R02133, EC 3.5.99.2). Catalysed by hydroxymethylpyrimidine/phosphomethylpyrimidine kinase / thiaminase: TRIREDRAFT_59068.
- 4-Amino-5-aminomethyl-2-methylpyrimidine <=> 4-Amino-5-hydroxymethyl-2-methylpyrimidine. 4-Amino-5-aminomethyl-2-methylpyrimidine + H2O <=> 4-Amino-5-hydroxymethyl-2-methylpyrimidine + Ammonia (R09993, EC 3.5.99.2, 3.5.99.-). Catalysed by hydroxymethylpyrimidine/phosphomethylpyrimidine kinase / thiaminase: TRIREDRAFT_59068; thiamine phosphate phosphatase / amino-HMP aminohydrolase: TRIREDRAFT_122860.
- Androstenedione <=> 5alpha-Androstane-3,17-dione. 5alpha-Androstane-3,17-dione + NADP+ <=> Androstenedione + NADPH + H+ (R10242, EC 1.3.1.22). Catalysed by 3-oxo-5-alpha-steroid 4-dehydrogenase 1: TRIREDRAFT_82177; 3-oxo-5-alpha-steroid 4-dehydrogenase 3 / polyprenol reductase: TRIREDRAFT_2912.
- Estrone <=> Estradiol-17beta. Estradiol-17beta + NAD+ <=> Estrone + NADH + H+ (R02352, EC 1.1.1.62). Catalysed by 17beta-estradiol 17-dehydrogenase / very-long-chain 3-oxoacyl-CoA reductase: TRIREDRAFT_123627.
- Estriol <=> 16alpha-Hydroxyestrone. Estriol + NAD+ <=> 16alpha-Hydroxyestrone + NADH + H+ (R04681, EC 1.1.1.62). Catalysed by 17beta-estradiol 17-dehydrogenase / very-long-chain 3-oxoacyl-CoA reductase: TRIREDRAFT_123627.
- Estriol <=> 16alpha-Hydroxyestrone. Estriol + NADP+ <=> 16alpha-Hydroxyestrone + NADPH + H+ (R04682, EC 1.1.1.62). Catalysed by 17beta-estradiol 17-dehydrogenase / very-long-chain 3-oxoacyl-CoA reductase: TRIREDRAFT_123627.
- Estrone <=> Estradiol-17beta. Estradiol-17beta + NADP+ <=> Estrone + NADPH + H+ (R02353, EC 1.1.1.62). Catalysed by 17beta-estradiol 17-dehydrogenase / very-long-chain 3-oxoacyl-CoA reductase: TRIREDRAFT_123627.
- dTMP <=> dTDP. dTDP + H2O <=> dTMP + Orthophosphate (R02092, EC 3.6.1.5). Catalysed by Golgi apyrase: trre33435.
- dTDP <=> dTTP. dTTP + H2O <=> dTDP + Orthophosphate (R02095, EC 3.6.1.5). Catalysed by Golgi apyrase: trre33435.
- dTTP <=> dTMP. dTTP + H2O <=> dTMP + Diphosphate (R11323, EC 3.6.1.-). Catalysed by nucleoside triphosphate pyrophosphatase: TRIREDRAFT_64249.
- Thymidine <=> dTMP. dTMP + H2O <=> Thymidine + Orthophosphate (R01569, EC 3.1.3.89). Catalysed by 5'-deoxynucleotidase: TRIREDRAFT_123618.
- 8-Amino-7-oxononanoate <=> 7,8-Diaminononanoate. Spermidine + 8-Amino-7-oxononanoate <=> N-(3-Aminopropyl)-4-aminobutanal + 7,8-Diaminononanoate (R13517, EC 2.6.1.127). Catalysed by bifunctional dethiobiotin synthetase / spermidine---8-amino-7-oxononanoate transaminase: TRIREDRAFT_65198.
- 7,8-Diaminononanoate <=> 8-Amino-7-(carboxyamino)nonanoate. 7,8-Diaminononanoate + CO2 <=> 8-Amino-7-(carboxyamino)nonanoate (R12933, EC 6.3.3.3). Catalysed by bifunctional dethiobiotin synthetase / spermidine---8-amino-7-oxononanoate transaminase: TRIREDRAFT_65198.
- Biotin <=> Biotinyl-5'-AMP. ATP + Biotin <=> Diphosphate + Biotinyl-5'-AMP (R01074, EC 6.3.4.10, 6.3.4.11, 6.3.4.15, 6.3.4.9). Catalysed by biotin---protein ligase: TRIREDRAFT_77714.
- Biotinyl-5'-AMP <=> Holo-[carboxylase]. Biotinyl-5'-AMP + Apo-[carboxylase] <=> AMP + Holo-[carboxylase] (R05145, EC 6.3.4.10, 6.3.4.11, 6.3.4.15, 6.3.4.9). Catalysed by biotin---protein ligase: TRIREDRAFT_77714.
- Urea <=> HCO3-. Urea + 2 H2O <=> HCO3- + 2 Ammonia (R13420, EC 3.5.1.5). Catalysed by urease: TRIREDRAFT_22705.
- HCO3- <=> CO2. HCO3- + H+ <=> CO2 + H2O (R10092, EC 4.2.1.1). Catalysed by carbonic anhydrase: TRIREDRAFT_104318, TRIREDRAFT_105447, TRIREDRAFT_105722, TRIREDRAFT_111912, TRIREDRAFT_123714, TRIREDRAFT_58574.
- ADP-glucose <=> D-Glucose 1-phosphate. ADP-glucose + H2O <=> AMP + D-Glucose 1-phosphate (R00951, EC 3.6.1.21). Catalysed by ADP-sugar diphosphatase: TRIREDRAFT_110293.
- Starch <=> alpha-D-Glucose. Starch + H2O <=> D-Glucose + Starch (R01790, EC 3.2.1.3). Catalysed by glucoamylase: TRIREDRAFT_1885.
- Starch <=> Dextrin. Starch <=> Dextrin + Maltose (R02112, EC 3.2.1.1). Catalysed by alpha-amylase: TRIREDRAFT_105956.
- Maltodextrin <=> Maltose. Maltodextrin + H2O <=> Maltose (R11262, EC 3.2.1.1). Catalysed by alpha-amylase: TRIREDRAFT_105956.
- Maltose <=> D-Glucose. Maltose + H2O <=> 2 D-Glucose (R00028, EC 3.2.1.20). Catalysed by alpha-glucosidase: TRIREDRAFT_108477, TRIREDRAFT_82235.
- 4a-Hydroxytetrahydrobiopterin <=> Dihydrobiopterin. 4a-Hydroxytetrahydrobiopterin <=> Dihydrobiopterin + H2O (R04734, EC 4.2.1.96). Catalysed by 4a-hydroxytetrahydrobiopterin dehydratase: TRIREDRAFT_55681.
- Tetrahydrobiopterin <=> 7,8-Dihydrobiopterin. Tetrahydrobiopterin + NADP+ <=> 7,8-Dihydrobiopterin + NADPH + H+ (R11765, EC 1.5.1.3). Catalysed by dihydrofolate reductase: TRIREDRAFT_57302.
- Naringenin <=> Naringenin 7-O-beta-D-glucoside. Naringenin 7-O-beta-D-glucoside + H2O <=> Naringenin + beta-D-Glucose (R13081, EC 3.2.1.21). Catalysed by beta-glucosidase: TRIREDRAFT_104797, cel3b, TRIREDRAFT_46816, TRIREDRAFT_47268, TRIREDRAFT_66832, TRIREDRAFT_76227, cel3a, cel3c.
- Tyramine <=> 4-Hydroxyphenylacetaldehyde. Tyramine + H2O + Oxygen <=> 4-Hydroxyphenylacetaldehyde + Ammonia + Hydrogen peroxide (R02382, EC 1.4.3.21). Catalysed by primary-amine oxidase: TRIREDRAFT_121156, TRIREDRAFT_122963.
- Very-long-chain acyl-CoA <=> Very-long-chain trans-2,3-dehydroacyl-CoA. Very-long-chain acyl-CoA + NADP+ <=> Very-long-chain trans-2,3-dehydroacyl-CoA + NADPH + H+ (R10828, EC 1.3.1.93). Catalysed by very-long-chain enoyl-CoA reductase: TRIREDRAFT_105035.
- 1,3-Diaminopropane <=> 3-Aminopropanal. 1,3-Diaminopropane + Oxygen + H2O <=> 3-Aminopropanal + Ammonia + Hydrogen peroxide (R03139, EC 1.4.3.21). Catalysed by primary-amine oxidase: TRIREDRAFT_121156, TRIREDRAFT_122963.
- (S)-4-Hydroxymandelonitrile <=> Dhurrin. Dhurrin + H2O <=> (S)-4-Hydroxymandelonitrile + beta-D-Glucose (R10035, EC 3.2.1.21). Catalysed by beta-glucosidase: TRIREDRAFT_104797, cel3b, TRIREDRAFT_46816, TRIREDRAFT_47268, TRIREDRAFT_66832, TRIREDRAFT_76227, cel3a, cel3c.
- Sphinganine <=> Sphinganine 1-phosphate. ATP + Sphinganine <=> ADP + Sphinganine 1-phosphate (R02976, EC 2.7.1.91). Catalysed by sphingosine kinase: TRIREDRAFT_68412.
- Sphinganine 1-phosphate <=> Ethanolamine phosphate. Sphinganine 1-phosphate <=> Ethanolamine phosphate + Hexadecanal (R02464, EC 4.1.2.27). Catalysed by sphinganine-1-phosphate aldolase: TRIREDRAFT_79835.
- Sphinganine <=> Dihydroceramide. Dihydroceramide + H2O <=> Fatty acid + Sphinganine (R06518, EC 3.5.1.23). Catalysed by dihydroceramidase: TRIREDRAFT_58162, TRIREDRAFT_67493; neutral ceramidase: TRIREDRAFT_54366, TRIREDRAFT_64397.
- Dihydroceramide <=> Phytoceramide. Dihydroceramide + 2 Ferrocytochrome b5 + Oxygen + 2 H+ <=> Phytoceramide + 2 Ferricytochrome b5 + H2O (R06526, EC 1.14.18.5). Catalysed by sphinganine C4-monooxygenase: TRIREDRAFT_61750.
- Sphinganine <=> Sphinganine 1-phosphate. Sphinganine 1-phosphate + H2O <=> Sphinganine + Orthophosphate (R06520, EC 3.1.3.4, 3.1.3.-). Catalysed by dihydrosphingosine 1-phosphate phosphatase: TRIREDRAFT_61677.
- Sphinganine <=> Phytosphingosine. Sphinganine + 2 Ferrocytochrome b5 + Oxygen + 2 H+ <=> Phytosphingosine + 2 Ferricytochrome b5 + H2O (R06525, EC 1.14.18.5). Catalysed by sphinganine C4-monooxygenase: TRIREDRAFT_61750.
- Phytosphingosine <=> Phytoceramide. C26-CoA + Phytosphingosine <=> CoA + Phytoceramide (R06527, EC 2.3.1.297). Catalysed by very-long-chain ceramide synthase: TRIREDRAFT_109652, TRIREDRAFT_67010, TRIREDRAFT_67707, TRIREDRAFT_81097.
- Phytosphingosine <=> Phytoceramide. Phytoceramide + H2O <=> Fatty acid + Phytosphingosine (R06528, EC 3.5.1.23). Catalysed by neutral ceramidase: TRIREDRAFT_54366, TRIREDRAFT_64397.
- N-Acylsphingosine <=> Sphingomyelin. Sphingomyelin + H2O <=> N-Acylsphingosine + Choline phosphate (R02541, EC 3.1.4.12). Catalysed by sphingomyelin phosphodiesterase: TRIREDRAFT_77093; sphingomyelin phosphodiesterase 2: TRIREDRAFT_75535.
- Reduced FMN <=> Prenylated FMNH2. Dimethylallyl phosphate + Reduced FMN <=> Prenylated FMNH2 + Orthophosphate (R11225, EC 2.5.1.129). Catalysed by flavin prenyltransferase: TRIREDRAFT_72549.
- S-(Hydroxymethyl)glutathione <=> S-Formylglutathione. S-(Hydroxymethyl)glutathione + NAD+ <=> S-Formylglutathione + NADH + H+ (R06983, EC 1.1.1.284). Catalysed by S-(hydroxymethyl)glutathione dehydrogenase / alcohol dehydrogenase: fld1.
- S-Formylglutathione <=> Formate. S-Formylglutathione + H2O <=> Formate + Glutathione (R00527, EC 3.1.2.12). Catalysed by S-formylglutathione hydrolase: TRIREDRAFT_107268.
- Molybdoenzyme molybdenum cofactor <=> Thio-molybdenum cofactor. Molybdoenzyme molybdenum cofactor + L-Cysteine + Reduced acceptor + H+ <=> Thio-molybdenum cofactor + L-Alanine + H2O + Acceptor (R11583, EC 2.8.1.9). Catalysed by molybdenum cofactor sulfurtransferase: TRIREDRAFT_56614.
- Dopamine <=> 3,4-Dihydroxyphenylacetaldehyde. Dopamine + H2O + Oxygen <=> 3,4-Dihydroxyphenylacetaldehyde + Ammonia + Hydrogen peroxide (R04300, EC 1.4.3.21). Catalysed by primary-amine oxidase: TRIREDRAFT_121156, TRIREDRAFT_122963.
- 5-Oxoproline <=> L-Glutamate. ATP + 5-Oxoproline + 2 H2O <=> ADP + Orthophosphate + L-Glutamate (R00251, EC 3.5.2.9). Catalysed by 5-oxoprolinase (ATP-hydrolysing): TRIREDRAFT_68230, TRIREDRAFT_79153.
- Propanoate <=> Propanoyl-CoA. ATP + Propanoate + CoA <=> AMP + Diphosphate + Propanoyl-CoA (R00925, EC 6.2.1.1, 6.2.1.17). Catalysed by acetyl-CoA synthetase: acs1; propionyl-CoA synthetase: TRIREDRAFT_54870.
- Propanoate <=> Propanoyl phosphate. ATP + Propanoate <=> ADP + Propanoyl phosphate (R01353, EC 2.7.2.1). Catalysed by acetate kinase: TRIREDRAFT_21716.
- D-Tagatose 6-phosphate <=> D-Tagatose 1,6-bisphosphate. D-Tagatose 6-phosphate + ATP <=> D-Tagatose 1,6-bisphosphate + ADP (R03236, EC 2.7.1.11). Catalysed by 6-phosphofructokinase 1: TRIREDRAFT_2091.
- D-Tagatose 6-phosphate <=> D-Tagatose 1,6-bisphosphate. CTP + D-Tagatose 6-phosphate <=> CDP + D-Tagatose 1,6-bisphosphate (R03237, EC 2.7.1.11). Catalysed by 6-phosphofructokinase 1: TRIREDRAFT_2091.
- D-Tagatose 6-phosphate <=> D-Tagatose 1,6-bisphosphate. UTP + D-Tagatose 6-phosphate <=> UDP + D-Tagatose 1,6-bisphosphate (R03238, EC 2.7.1.11). Catalysed by 6-phosphofructokinase 1: TRIREDRAFT_2091.
